Tepidimicrobiaceae_MAG_06__testmultiplegenomes_RAST_fbamodel_SEED_model (TheMEMOLab/SalmonMicrobialGenomeAtlas_SMGA): Phenylalanine, tyrosine and tryptophan biosynthesis
Organism: an organism or community that the file does not name
9 reactions and 8 genes.
The model file names no subsystems; reactions are grouped by the subsystem or pathway that their identifiers have in BiGG, VMH, KEGG or MetaCyc, so a group may be only a fragment of its pathway.

1. ATP:shikimate 3-phosphotransferase (rxn01739_c0), EC 2.7.1.71
   ATP + Shikimate → ADP + H+ + 3-phosphoshikimate  (cytosol_0)
   Genes: Tepidimicrobiaceae_MAG_06__testmultiplegenomes.RAST.CDS.172

2. Phosphoenolpyruvate 3 phosphoshikimate 5 O 1 carboxyvinyl transferase (rxn02476_c0), EC 2.5.1.19
   Phosphoenolpyruvate + 3-phosphoshikimate ⇌ Phosphate + 5-O--1-Carboxyvinyl-3-phosphoshikimate  (cytosol_0)
   Genes: Tepidimicrobiaceae_MAG_06__testmultiplegenomes.RAST.CDS.518

3. 5 O 1 Carboxyvinyl 3 phosphoshikimate phosphate lyase chorismate forming (rxn01255_c0), EC 4.2.3.5
   5-O--1-Carboxyvinyl-3-phosphoshikimate → Phosphate + Chorismate  (cytosol_0)
   Genes: Tepidimicrobiaceae_MAG_06__testmultiplegenomes.RAST.CDS.516

4. Chorismate pyruvatemutase (rxn01256_c0), EC 5.4.99.5
   Chorismate → Prephenate  (cytosol_0)
   Genes: Tepidimicrobiaceae_MAG_06__testmultiplegenomes.RAST.CDS.1425

5. Prephenate:NAD+ oxidoreductase(decarboxylating) (rxn01268_c0), EC 1.3.1.12
   NAD + Prephenate → NADH + CO2 + p-hydroxyphenylpyruvate  (cytosol_0)
   Genes: Tepidimicrobiaceae_MAG_06__testmultiplegenomes.RAST.CDS.518

6. Shikimate NADP plus 3 oxidoreductase (rxn01740_c0), EC 1.1.1.25, 1.1.1.282
   NADP + Shikimate ⇌ NADPH + H+ + 3-Dehydroshikimate  (cytosol_0)
   Genes: Tepidimicrobiaceae_MAG_06__testmultiplegenomes.RAST.CDS.686

7. Phosphoenolpyruvate D erythrose 4 phosphate C 1 carboxyvinyltransferase phosphate hydrolysing 2 carboxy 2 oxoethyl forming (rxn01332_c0), EC 2.5.1.54, 4.1.2.15
   H2O + Phosphoenolpyruvate + D-Erythrose4-phosphate → Phosphate + DAHP  (cytosol_0)
   Genes: Tepidimicrobiaceae_MAG_06__testmultiplegenomes.RAST.CDS.1003

8. 2 Dehydro 3 deoxy D arabino heptonate 7 phosphate phosphate lyase cyclyzing (rxn02212_c0), EC 4.2.3.4
   DAHP → Phosphate + 5-Dehydroquinate  (cytosol_0)
   Genes: Tepidimicrobiaceae_MAG_06__testmultiplegenomes.RAST.CDS.517

9. 3-Dehydroquinate hydro-lyase (rxn02213_c0), EC 4.2.1.10
   5-Dehydroquinate → H2O + 3-Dehydroshikimate  (cytosol_0)
   Genes: Tepidimicrobiaceae_MAG_06__testmultiplegenomes.RAST.CDS.171